SRR9222511.asm1 (Gibbons-Lab/2021_microbiome_course_data): Metabolite Repair
Organism: an organism or community that the file does not name
8 reactions and 2 genes.
The model file names no subsystems; reactions are grouped by the subsystem or pathway that their identifiers have in BiGG, VMH, KEGG or MetaCyc, so a group may be only a fragment of its pathway.

- H2O + NADH → (R)-NADHX in the cytosol. NADH hydratase, encoded by k141_1377_71 (can also be spontaneous).
- Adenosine 5'-(3-{5-[(2S)-5-carbamoyl-2-hydroxy-3,4-dihydropyridin-1-yl]-5-deoxy-?-D-ribofuranosyl} dihydrogen diphosphate) ⇌ (R)-NADHX in the cytosol. NADHX epimerase, encoded by k141_2092_41.
- H2O + NADH → Adenosine 5'-(3-{5-[(2S)-5-carbamoyl-2-hydroxy-3,4-dihydropyridin-1-yl]-5-deoxy-?-D-ribofuranosyl} dihydrogen diphosphate) in the cytosol. NADH hydratase, encoded by k141_1377_71 (can also be spontaneous).
- ADP + Adenosine 5'-(3-{5-[(2S)-5-carbamoyl-2-hydroxy-3,4-dihydropyridin-1-yl]-5-deoxy-?-D-ribofuranosyl} dihydrogen diphosphate) → AMP + H+ + NADH + Phosphate in the cytosol. NADHX dehydratase, encoded by k141_2092_41.
- H2O + NADPH → (R)-NADPHX in the cytosol. NADPH hydratase, encoded by k141_1377_71 (can also be spontaneous).
- (R)-NADPHX ⇌ (S)-NADPHX in the cytosol. NADPHX epimerase, encoded by k141_2092_41.
- ADP + (S)-NADPHX → AMP + H+ + NADPH + Phosphate in the cytosol. NADPHX dehydratase, encoded by k141_2092_41.
- H2O + NADPH → (S)-NADPHX in the cytosol. NADPH hydratase, encoded by k141_1377_71 (can also be spontaneous).